One subsystem of AGORA2 Escherichia coli P0302293 4, a genome-scale metabolic model of Escherichia coli P0302293 4, version 2.01: 4 reactions and 4 genes.

1. Carnityl-CoA dehydratse, EC 4.2.1.149
   L-Carnitinyl-CoA <=> crotonobetainyl-CoA + H2O  (cytosol)
   Genes: ECP03022934_RS01580

2. 2,3-dihydroxybenzoate adenylate synthase, EC 2.7.7.58
   2,3-Dihydroxybenzoate + ATP + H+ => (2,3-Dihydroxybenzoyl)adenylate + Diphosphate  (cytosol)
   Genes: ECP03022934_RS04590

3. NADPH protein-disulfide oxidoreductase
   NADP+ + Protein dithiol <=> H+ + NADPH + Protein disulfide  (cytosol)
   Genes: ECP03022934_RS24905

4. Peptide-methionine thioredoxin-disulfide S-oxidoreductase
   H2O + Peptide-L-methionine + Oxidized thioredoxin <=> Peptide-L-methionine (R)-S-oxide + Reduced thioredoxin  (cytosol)
   Genes: ECP03022934_RS10620

Subsystem: Others